Tropane, piperidine and pyridine alkaloid biosynthesis in Exiguobacterium sibiricum (strain DSM 17290 / JCM 13490 / 255-15)
Subsystem of Path2Models BMID000000140514, a genome-scale metabolic model of Exiguobacterium sibiricum (strain DSM 17290 / JCM 13490 / 255-15). It holds 2 reactions and 3 genes.
The model assigns no subsystems; reactions are grouped by the KEGG pathway of their KEGG reaction, so a group may be only a fragment of its pathway. Arrows are two-way because the pipeline did not curate directions.

- 2-oxoglutarate + L-phenylalanine <=> keto-phenylpyruvate + L-glutamate in the intracellular. L-Phenylalanine:2-oxoglutarate aminotransferase (EC 2.6.1.1, 2.6.1.24, 2.6.1.42, 2.6.1.5, 2.6.1.57, 2.6.1.58, 2.6.1.60, 2.6.1.7, 2.6.1.9), encoded by EXIG_RS12050 [Exig_2365] or EXIG_RS09120 [Exig_1774] or EXIG_RS02160 [Exig_0386]. KEGG R00694.
- pyruvate + L-phenylalanine <=> keto-phenylpyruvate + L-alanine zwitterion in the intracellular. L-phenylalanine:pyruvate aminotransferase (EC 2.6.1.58), encoded by EXIG_RS02160 [Exig_0386] or EXIG_RS09120 [Exig_1774] or EXIG_RS12050 [Exig_2365]. KEGG R00692.

Genes: EXIG_RS12050, EXIG_RS09120, EXIG_RS02160